Pathway: Streptomycin biosynthesis - Staphylococcus aureus subsp. aureus ECT-R 2 (MSSA)
KEGG pathway suc00521
Organism: Staphylococcus aureus subsp. aureus ECT-R 2 (MSSA) (Prokaryotes > Bacteria > Bacilli > Staphylococcus)
Derived from the reference map by orthology, which does not show that the pathway is active here.
Class: Metabolism > Biosynthesis of other secondary metabolites

Reactions:
- D-Glucose 1-phosphate <=> D-Glucose 6-phosphate (R08639, EC 5.4.2.2). Catalysed by phosphoglucomutase: ECTR2_2347.
- 1D-myo-Inositol 3-phosphate => myo-Inositol. 1D-myo-Inositol 3-phosphate + H2O <=> myo-Inositol + Orthophosphate (R01187, EC 3.1.3.25). Catalysed by myo-inositol-1(or 4)-monophosphatase: ECTR2_2170, ECTR2_962.
- D-Glucose => D-Glucose 6-phosphate. ATP + D-Glucose <=> ADP + D-Glucose 6-phosphate (R00299, EC 2.7.1.2). Catalysed by glucokinase: ECTR2_1398.
